Model Exported from COBRA Toolbox (emilpaulitz/PCM): starch degradation
Organism: an organism or community that the file does not name
16 reactions and 9 genes.

1. disproportionating enzyme (DPE11_h), EC 2.4.1.25
   0.0258515 prot_G01374 + 2 Starch, X+3 glucose units => Glucose + Starch, X+5 glucose units  (chloroplast)
   Genes: ATBur_0_5G63530

2. amylase (bAMY1_h_EXP_1), EC 3.2.1.1, 3.2.1.2
   H2O, water + 0.0184588 prot_G00025 + 0.0115801 prot_G00740 + Starch, X+5 glucose units => Maltose + Starch, X+3 glucose units  (chloroplast)
   Genes: ATBur_0_1G62230 and ATBur_0_3G33130

3. disproportionating enzyme (DPE12_h), EC 2.4.1.25
   Maltose + 11.5338 prot_G01374 + Starch, X+1 glucose units => Glucose + Starch, X+2 glucose units  (chloroplast)
   Genes: ATBur_0_5G63530

4. disproportionating enzyme (DPE13_h), EC 2.4.1.25
   Maltose + 11.5338 prot_G01374 + Starch, X+2 glucose units => Glucose + Starch, X+3 glucose units  (chloroplast)
   Genes: ATBur_0_5G63530

5. amylase (bAMY2_h_EXP_1), EC 3.2.1.1, 3.2.1.2
   H2O, water + 0.0184588 prot_G00025 + 0.0115801 prot_G00740 + Starch, X+3 glucose units => Maltose + Starch, X+1 glucose units  (chloroplast)
   Genes: ATBur_0_1G62230 and ATBur_0_3G33130

6. amylase (bAMY2_h_EXP_2), EC 3.2.1.1, 3.2.1.2
   H2O, water + 0.0184588 prot_G00025 + 0.0111997 prot_G01009 + Starch, X+3 glucose units => Maltose + Starch, X+1 glucose units  (chloroplast)
   Genes: ATBur_0_1G62230 and ATBur_0_4G10590

7. amylase (bAMY2_h_EXP_3), EC 3.2.1.1, 3.2.1.2
   H2O, water + 0.0184588 prot_G00025 + 0.0144462 prot_Q8L762 + Starch, X+3 glucose units => Maltose + Starch, X+1 glucose units  (chloroplast)
   Genes: ATBur_0_1G62230 and At2g32290

8. amylase (bAMY2_h_EXP_4), EC 3.2.1.1, 3.2.1.2
   H2O, water + 0.0184588 prot_G00025 + 0.0121664 prot_P25853 + Starch, X+3 glucose units => Maltose + Starch, X+1 glucose units  (chloroplast)
   Genes: ATBur_0_1G62230 and At4g15210

9. amylase (bAMY2_h_EXP_5), EC 3.2.1.1, 3.2.1.2
   H2O, water + 0.0184588 prot_G00025 + 0.0133145 prot_O23553 + Starch, X+3 glucose units => Maltose + Starch, X+1 glucose units  (chloroplast)
   Genes: ATBur_0_1G62230 and At4g17090

10. amylase (bAMY2_h_EXP_6), EC 3.2.1.1, 3.2.1.2
   H2O, water + 0.0184588 prot_G00025 + 0.0126478 prot_Q8VYW2 + Starch, X+3 glucose units => Maltose + Starch, X+1 glucose units  (chloroplast)
   Genes: ATBur_0_1G62230 and At5g18670

11. (starch) phosphorylase (StP1_h), EC 3.2.1.1, 2.4.1.1
   Orthophosphate + 0.27699 prot_G00025 + 0.309883 prot_Q9SD76 + Starch, X+2 glucose units => Glucose 1-phosphate + Starch, X+1 glucose units  (chloroplast)
   Genes: ATBur_0_1G62230 and At3g46970

12. amylase (bAMY1_h_EXP_2), EC 3.2.1.1, 3.2.1.2
   H2O, water + 0.0184588 prot_G00025 + 0.0111997 prot_G01009 + Starch, X+5 glucose units => Maltose + Starch, X+3 glucose units  (chloroplast)
   Genes: ATBur_0_1G62230 and ATBur_0_4G10590

13. amylase (bAMY1_h_EXP_3), EC 3.2.1.1, 3.2.1.2
   H2O, water + 0.0184588 prot_G00025 + 0.0144462 prot_Q8L762 + Starch, X+5 glucose units => Maltose + Starch, X+3 glucose units  (chloroplast)
   Genes: ATBur_0_1G62230 and At2g32290

14. amylase (bAMY1_h_EXP_4), EC 3.2.1.1, 3.2.1.2
   H2O, water + 0.0184588 prot_G00025 + 0.0121664 prot_P25853 + Starch, X+5 glucose units => Maltose + Starch, X+3 glucose units  (chloroplast)
   Genes: ATBur_0_1G62230 and At4g15210

15. amylase (bAMY1_h_EXP_5), EC 3.2.1.1, 3.2.1.2
   H2O, water + 0.0184588 prot_G00025 + 0.0133145 prot_O23553 + Starch, X+5 glucose units => Maltose + Starch, X+3 glucose units  (chloroplast)
   Genes: ATBur_0_1G62230 and At4g17090

16. amylase (bAMY1_h_EXP_6), EC 3.2.1.1, 3.2.1.2
   H2O, water + 0.0184588 prot_G00025 + 0.0126478 prot_Q8VYW2 + Starch, X+5 glucose units => Maltose + Starch, X+3 glucose units  (chloroplast)
   Genes: ATBur_0_1G62230 and At5g18670

Genes: ATBur_0_5G63530, ATBur_0_1G62230, At3g46970, ATBur_0_3G33130, ATBur_0_4G10590, At2g32290, At4g15210, At4g17090, At5g18670